Citric acid cycle in Helicobacter pylori Hp H 1
Subsystem of AGORA2 Helicobacter pylori Hp H 1, a genome-scale metabolic model of Helicobacter pylori Hp H 1, version 2.01. It holds 17 reactions and 18 genes.
Reactions are grouped by the subsystem they have in other AGORA2 strains.

- Citrate ⇌ cis-Aconitate + H2O in the cytoplasm. aconitase (half-reaction A, Citrate hydro-lyase) (EC 4.2.1.3), encoded by HPHPH1_RS06395. MetaNetX MNXR443.
- cis-Aconitate + H2O ⇌ Isocitrate in the cytoplasm. aconitase (half-reaction B, Isocitrate hydro-lyase) (EC 4.2.1.3), encoded by HPHPH1_RS06395. MetaNetX MNXR30609.
- Isocitrate + NADP+ → 2-Oxoglutarate + CO2 + NADPH in the cytoplasm. Isocitrate Dehydrogenase (NADP) (EC 1.1.1.42), encoded by 992058.3.45_7.peg.
- CO2 + Reduced ferredoxin + Succinyl-CoA ⇌ 2-Oxoglutarate + CoA + Oxidized ferredoxin + H+ in the cytoplasm. 2-oxoglutarate synthase (rev) (EC 1.2.7.3), encoded by 992058.3.653_16.peg or 992058.3.654_14.peg or 992058.3.655_15.peg or 992058.3.656_17.peg. MetaNetX MNXR84838.
- Citrate + CoA + H+ ⇌ Acetyl-CoA + H2O + Oxaloacetate in the cytoplasm. Oxaloacetate synthase, reversible (EC 2.3.3.1, 2.3.3.3, 4.1.3.7), encoded by 992058.3.44.peg. MetaNetX MNXR1298.
- FAD + L-malate ⇌ FADH2 + Oxaloacetate in the cytoplasm. (S)-Malate:FAD oxidoreductase (EC 1.1.5.4), encoded by WP_025454825.1 or HPHPH1_RS02900. MetaNetX MNXR82305.
- ITP(3-) + Oxaloacetate → CO2 + IDP(3-) + Phosphoenolpyruvate in the cytoplasm. ITP oxaloacetate carboxy lyase adding ITP phosphoenolpyruvate forming, irreversible, encoded by HPHPH1_RS06705 or WP_001923401.1.
- FADH2 + Ubiquinone-8 ⇌ FAD + Ubiquinol-8 in the cytoplasm. succinate dehyrdogenase (EC 1.3.99.1), encoded by HPHPH1_RS03660 and HPHPH1_RS03655. MetaNetX MNXR84240.
- Fumarate + Menaquinol 8 → Menaquinone 8 + Succinate in the cytoplasm. fumarate reductase (EC 1.3.99.1), encoded by 992058.3.273_25.peg. MetaNetX MNXR26704.
- L-malate + Menaquinone 8 → Menaquinol 8 + Oxaloacetate in the cytoplasm. Malate dehydrogenase (menaquinone 8 as acceptor) (EC 1.1.5.4), encoded by 992058.3.112_40.peg. MetaNetX MNXR26688.
- Menaquinone 8 + Succinate → Fumarate + Menaquinol 8 in the cytoplasm. succinate dehydrogenase (irreversible) (menaquinone8), encoded by 992058.3.272_27.peg.
- 2-Demethylmenaquinol 8 + Fumarate → 2-Demethylmenaquinone 8 + Succinate in the cytoplasm. fumarate reductase (EC 1.3.99.1), encoded by 992058.3.273_25.peg. MetaNetX MNXR69006.
- FAD + Succinate → FADH2 + Fumarate in the cytoplasm. succinate dehydrogenase, encoded by (unknown gene and HPHPH1_RS03660 and HPHPH1_RS03655) or WP_025454832.1.
- Fumarate + Ubiquinol-8 → Ubiquinone-8 + Succinate in the cytoplasm. fumarate reductase (EC 1.3.99.1), no gene assigned.
- Ubiquinone-8 + Succinate → Fumarate + Ubiquinol-8 in the cytoplasm. succinate dehydrogenase (irreversible) (EC 1.3.5.2), encoded by 992058.3.272_27.peg. MetaNetX MNXR69008.
- Fumarate + H2O ⇌ L-malate in the cytoplasm. Fumarase (EC 4.2.1.2), encoded by 992058.3.1372_36.peg. Rhea 12463; KEGG R01082; MetaNetX MNXR99705.
- L-malate + Ubiquinone-8 → Oxaloacetate + Ubiquinol-8 in the cytoplasm. Malate dehydrogenase (ubiquinone 8 as acceptor) (EC 1.1.5.4), encoded by 992058.3.112_40.peg. MetaNetX MNXR69427.

Genes: HPHPH1_RS06395, 992058.3.273_25.peg, 992058.3.1372_36.peg, 992058.3.45_7.peg, WP_025454825.1, HPHPH1_RS02900, 992058.3.112_40.peg, HPHPH1_RS06705, WP_001923401.1, 992058.3.44.peg, 992058.3.653_16.peg, 992058.3.654_14.peg, 992058.3.655_15.peg, 992058.3.656_17.peg, HPHPH1_RS03660, HPHPH1_RS03655, WP_025454832.1, 992058.3.272_27.peg